Water-water cycle in an organism or community that the file does not name (part 5 of 35)
Subsystem of Model Exported from COBRA Toolbox (emilpaulitz/PCM), a genome-scale metabolic model of an organism or community that the file does not name. It holds 859 reactions and 61 genes.

reaction | equation | compartment | EC | gene rule | PMID
photosystem II | 2 H2O, water [chloroplast] + 4 H+, proton [chloroplast] + 4 Photon [chloroplast] + 2 Plastoquinone-9 [chloroplast] + 0.00585607 prot_G00178 [chloroplast] + 0.00847227 prot_G00239 [chloroplast] + 0.0043989 prot_G00309 [chloroplast] + 0.00851752 prot_G00338 [chloroplast] + 0.00354605 prot_G00453 [chloroplast] + 0.00411388 prot_G00557 [chloroplast] + 0.00334461 prot_G00950 [chloroplast] + 0.00721216 prot_G01160 [chloroplast] + 0.0106338 prot_G01351 [chloroplast] + 0.0230915 prot_G01582 [chloroplast] + 0.0118793 prot_G01653 [chloroplast] + 0.0170967 prot_G01663 [chloroplast] + 0.0033811 prot_G01668 [chloroplast] + 0.0144323 prot_P56761 [chloroplast] + 0.00342562 prot_P56779 [chloroplast] + 0.00150243 prot_P56781 [chloroplast] + 0.0025454 prot_P56782 [chloroplast] + 0.00239724 prot_P56790 [chloroplast] + 0.00163125 prot_P60129 [chloroplast] + 0.00139477 prot_P61839 [chloroplast] + 0.00161446 prot_P62095 [chloroplast] + 0.00152104 prot_P62100 [chloroplast] + 0.00138054 prot_P62109 [chloroplast] + 0.00172321 prot_P62113 [chloroplast] → O2, oxygen [chloroplast] + 4 H+, proton [thylakoidLumen] + 2 Plastoquinol-9 [chloroplast] | several | 1.10.3.9 | ATZin9_CG10040 and ATZin9_CG10330 and ATZin9_CG10440 and ATZin9_CG10860 and AtCg00070 and AtCg00080 and AtCg00220 and AtCg00270 and AtCg00300 and AtCg00550 and AtCg00560 and AtCg00570 and AtCg00580 and AtCg00690 and AtCg00700 and ATZin9_1G15510 and ATZin9_1G42340 and ATZin9_1G59980 and ATZin9_1G70640 and ATZin9_2G15290 and ATZin9_2G30920 and ATZin9_3G30300 and ATZin9_4G28790 and ATZin9_5G64690 | -
photosystem II | 2 H2O, water [chloroplast] + 4 H+, proton [chloroplast] + 4 Photon [chloroplast] + 2 Plastoquinone-9 [chloroplast] + 0.00585607 prot_G00178 [chloroplast] + 0.00847227 prot_G00239 [chloroplast] + 0.0043989 prot_G00309 [chloroplast] + 0.00851752 prot_G00338 [chloroplast] + 0.00354605 prot_G00453 [chloroplast] + 0.00411388 prot_G00557 [chloroplast] + 0.00334461 prot_G00950 [chloroplast] + 0.00721216 prot_G01160 [chloroplast] + 0.0106338 prot_G01351 [chloroplast] + 0.0230915 prot_G01582 [chloroplast] + 0.0033811 prot_G01628 [chloroplast] + 0.0118793 prot_G01653 [chloroplast] + 0.0170967 prot_G01689 [chloroplast] + 0.0144323 prot_P56761 [chloroplast] + 0.00342562 prot_P56779 [chloroplast] + 0.00150243 prot_P56781 [chloroplast] + 0.0025454 prot_P56782 [chloroplast] + 0.00239724 prot_P56790 [chloroplast] + 0.00163125 prot_P60129 [chloroplast] + 0.00139477 prot_P61839 [chloroplast] + 0.00161446 prot_P62095 [chloroplast] + 0.00152104 prot_P62100 [chloroplast] + 0.00138054 prot_P62109 [chloroplast] + 0.00172321 prot_P62113 [chloroplast] → O2, oxygen [chloroplast] + 4 H+, proton [thylakoidLumen] + 2 Plastoquinol-9 [chloroplast] | several | 1.10.3.9 | ATZin9_CG10040 and ATZin9_CG10320 and ATZin9_CG10440 and ATZin9_CG10870 and AtCg00070 and AtCg00080 and AtCg00220 and AtCg00270 and AtCg00300 and AtCg00550 and AtCg00560 and AtCg00570 and AtCg00580 and AtCg00690 and AtCg00700 and ATZin9_1G15510 and ATZin9_1G42340 and ATZin9_1G59980 and ATZin9_1G70640 and ATZin9_2G15290 and ATZin9_2G30920 and ATZin9_3G30300 and ATZin9_4G28790 and ATZin9_5G64690 | -
photosystem II | 2 H2O, water [chloroplast] + 4 H+, proton [chloroplast] + 4 Photon [chloroplast] + 2 Plastoquinone-9 [chloroplast] + 0.00585607 prot_G00178 [chloroplast] + 0.00847227 prot_G00239 [chloroplast] + 0.0043989 prot_G00309 [chloroplast] + 0.00851752 prot_G00338 [chloroplast] + 0.00354605 prot_G00453 [chloroplast] + 0.00411388 prot_G00557 [chloroplast] + 0.00334461 prot_G00950 [chloroplast] + 0.00721216 prot_G01160 [chloroplast] + 0.0106338 prot_G01351 [chloroplast] + 0.0118793 prot_G01653 [chloroplast] + 0.0170967 prot_G01663 [chloroplast] + 0.0033811 prot_G01680 [chloroplast] + 0.0254697 prot_G01688 [chloroplast] + 0.0144323 prot_P56761 [chloroplast] + 0.00342562 prot_P56779 [chloroplast] + 0.00150243 prot_P56781 [chloroplast] + 0.0025454 prot_P56782 [chloroplast] + 0.00239724 prot_P56790 [chloroplast] + 0.00163125 prot_P60129 [chloroplast] + 0.00139477 prot_P61839 [chloroplast] + 0.00161446 prot_P62095 [chloroplast] + 0.00152104 prot_P62100 [chloroplast] + 0.00138054 prot_P62109 [chloroplast] + 0.00172321 prot_P62113 [chloroplast] → O2, oxygen [chloroplast] + 4 H+, proton [thylakoidLumen] + 2 Plastoquinol-9 [chloroplast] | several | 1.10.3.9 | ATZin9_CG10040 and ATZin9_CG10200 and ATZin9_CG10550 and ATZin9_CG10860 and AtCg00070 and AtCg00080 and AtCg00220 and AtCg00270 and AtCg00300 and AtCg00550 and AtCg00560 and AtCg00570 and AtCg00580 and AtCg00690 and AtCg00700 and ATZin9_1G15510 and ATZin9_1G42340 and ATZin9_1G59980 and ATZin9_1G70640 and ATZin9_2G15290 and ATZin9_2G30920 and ATZin9_3G30300 and ATZin9_4G28790 and ATZin9_5G64690 | -
photosystem II | 2 H2O, water [chloroplast] + 4 H+, proton [chloroplast] + 4 Photon [chloroplast] + 2 Plastoquinone-9 [chloroplast] + 0.00585607 prot_G00178 [chloroplast] + 0.00847227 prot_G00239 [chloroplast] + 0.0043989 prot_G00309 [chloroplast] + 0.00851752 prot_G00338 [chloroplast] + 0.00354605 prot_G00453 [chloroplast] + 0.00411388 prot_G00557 [chloroplast] + 0.00334461 prot_G00950 [chloroplast] + 0.00721216 prot_G01160 [chloroplast] + 0.0106338 prot_G01351 [chloroplast] + 0.0170967 prot_G01575 [chloroplast] + 0.0033811 prot_G01628 [chloroplast] + 0.0118793 prot_G01653 [chloroplast] + 0.0254697 prot_G01688 [chloroplast] + 0.0144323 prot_P56761 [chloroplast] + 0.00342562 prot_P56779 [chloroplast] + 0.00150243 prot_P56781 [chloroplast] + 0.0025454 prot_P56782 [chloroplast] + 0.00239724 prot_P56790 [chloroplast] + 0.00163125 prot_P60129 [chloroplast] + 0.00139477 prot_P61839 [chloroplast] + 0.00161446 prot_P62095 [chloroplast] + 0.00152104 prot_P62100 [chloroplast] + 0.00138054 prot_P62109 [chloroplast] + 0.00172321 prot_P62113 [chloroplast] → O2, oxygen [chloroplast] + 4 H+, proton [thylakoidLumen] + 2 Plastoquinol-9 [chloroplast] | several | 1.10.3.9 | ATZin9_CG10040 and ATZin9_CG10200 and ATZin9_CG10540 and ATZin9_CG10870 and AtCg00070 and AtCg00080 and AtCg00220 and AtCg00270 and AtCg00300 and AtCg00550 and AtCg00560 and AtCg00570 and AtCg00580 and AtCg00690 and AtCg00700 and ATZin9_1G15510 and ATZin9_1G42340 and ATZin9_1G59980 and ATZin9_1G70640 and ATZin9_2G15290 and ATZin9_2G30920 and ATZin9_3G30300 and ATZin9_4G28790 and ATZin9_5G64690 | -
photosystem II | 2 H2O, water [chloroplast] + 4 H+, proton [chloroplast] + 4 Photon [chloroplast] + 2 Plastoquinone-9 [chloroplast] + 0.00585607 prot_G00178 [chloroplast] + 0.00847227 prot_G00239 [chloroplast] + 0.0043989 prot_G00309 [chloroplast] + 0.00851752 prot_G00338 [chloroplast] + 0.00354605 prot_G00453 [chloroplast] + 0.00411388 prot_G00557 [chloroplast] + 0.00334461 prot_G00950 [chloroplast] + 0.00721216 prot_G01160 [chloroplast] + 0.0106338 prot_G01351 [chloroplast] + 0.0118793 prot_G01598 [chloroplast] + 0.0170967 prot_G01652 [chloroplast] + 0.0033811 prot_G01668 [chloroplast] + 0.0254697 prot_G01688 [chloroplast] + 0.0144323 prot_P56761 [chloroplast] + 0.00342562 prot_P56779 [chloroplast] + 0.00150243 prot_P56781 [chloroplast] + 0.0025454 prot_P56782 [chloroplast] + 0.00239724 prot_P56790 [chloroplast] + 0.00163125 prot_P60129 [chloroplast] + 0.00139477 prot_P61839 [chloroplast] + 0.00161446 prot_P62095 [chloroplast] + 0.00152104 prot_P62100 [chloroplast] + 0.00138054 prot_P62109 [chloroplast] + 0.00172321 prot_P62113 [chloroplast] → O2, oxygen [chloroplast] + 4 H+, proton [thylakoidLumen] + 2 Plastoquinol-9 [chloroplast] | several | 1.10.3.9 | ATZin9_CG10140 and ATZin9_CG10200 and ATZin9_CG10330 and ATZin9_CG10930 and AtCg00070 and AtCg00080 and AtCg00220 and AtCg00270 and AtCg00300 and AtCg00550 and AtCg00560 and AtCg00570 and AtCg00580 and AtCg00690 and AtCg00700 and ATZin9_1G15510 and ATZin9_1G42340 and ATZin9_1G59980 and ATZin9_1G70640 and ATZin9_2G15290 and ATZin9_2G30920 and ATZin9_3G30300 and ATZin9_4G28790 and ATZin9_5G64690 | -
photosystem II | 2 H2O, water [chloroplast] + 4 H+, proton [chloroplast] + 4 Photon [chloroplast] + 2 Plastoquinone-9 [chloroplast] + 0.00585607 prot_G00178 [chloroplast] + 0.00847227 prot_G00239 [chloroplast] + 0.0043989 prot_G00309 [chloroplast] + 0.00851752 prot_G00338 [chloroplast] + 0.00354605 prot_G00453 [chloroplast] + 0.00411388 prot_G00557 [chloroplast] + 0.00334461 prot_G00950 [chloroplast] + 0.00721216 prot_G01160 [chloroplast] + 0.0106338 prot_G01351 [chloroplast] + 0.0230915 prot_G01582 [chloroplast] + 0.0033811 prot_G01624 [chloroplast] + 0.0118793 prot_G01639 [chloroplast] + 0.0170967 prot_G01684 [chloroplast] + 0.0144323 prot_P56761 [chloroplast] + 0.00342562 prot_P56779 [chloroplast] + 0.00150243 prot_P56781 [chloroplast] + 0.0025454 prot_P56782 [chloroplast] + 0.00239724 prot_P56790 [chloroplast] + 0.00163125 prot_P60129 [chloroplast] + 0.00139477 prot_P61839 [chloroplast] + 0.00161446 prot_P62095 [chloroplast] + 0.00152104 prot_P62100 [chloroplast] + 0.00138054 prot_P62109 [chloroplast] + 0.00172321 prot_P62113 [chloroplast] → O2, oxygen [chloroplast] + 4 H+, proton [thylakoidLumen] + 2 Plastoquinol-9 [chloroplast] | several | 1.10.3.9 | ATZin9_CG10440 and ATZin9_CG10790 and ATZin9_CG10800 and ATZin9_CG11200 and AtCg00070 and AtCg00080 and AtCg00220 and AtCg00270 and AtCg00300 and AtCg00550 and AtCg00560 and AtCg00570 and AtCg00580 and AtCg00690 and AtCg00700 and ATZin9_1G15510 and ATZin9_1G42340 and ATZin9_1G59980 and ATZin9_1G70640 and ATZin9_2G15290 and ATZin9_2G30920 and ATZin9_3G30300 and ATZin9_4G28790 and ATZin9_5G64690 | -
photosystem II | 2 H2O, water [chloroplast] + 4 H+, proton [chloroplast] + 4 Photon [chloroplast] + 2 Plastoquinone-9 [chloroplast] + 0.00585607 prot_G00178 [chloroplast] + 0.00847227 prot_G00239 [chloroplast] + 0.0043989 prot_G00309 [chloroplast] + 0.00851752 prot_G00338 [chloroplast] + 0.00354605 prot_G00453 [chloroplast] + 0.00411388 prot_G00557 [chloroplast] + 0.00334461 prot_G00950 [chloroplast] + 0.00721216 prot_G01160 [chloroplast] + 0.0106338 prot_G01351 [chloroplast] + 0.0118793 prot_G01598 [chloroplast] + 0.0033811 prot_G01681 [chloroplast] + 0.0254697 prot_G01688 [chloroplast] + 0.0170967 prot_G01689 [chloroplast] + 0.0144323 prot_P56761 [chloroplast] + 0.00342562 prot_P56779 [chloroplast] + 0.00150243 prot_P56781 [chloroplast] + 0.0025454 prot_P56782 [chloroplast] + 0.00239724 prot_P56790 [chloroplast] + 0.00163125 prot_P60129 [chloroplast] + 0.00139477 prot_P61839 [chloroplast] + 0.00161446 prot_P62095 [chloroplast] + 0.00152104 prot_P62100 [chloroplast] + 0.00138054 prot_P62109 [chloroplast] + 0.00172321 prot_P62113 [chloroplast] → O2, oxygen [chloroplast] + 4 H+, proton [thylakoidLumen] + 2 Plastoquinol-9 [chloroplast] | several | 1.10.3.9 | ATZin9_CG10140 and ATZin9_CG10200 and ATZin9_CG10320 and ATZin9_CG10940 and AtCg00070 and AtCg00080 and AtCg00220 and AtCg00270 and AtCg00300 and AtCg00550 and AtCg00560 and AtCg00570 and AtCg00580 and AtCg00690 and AtCg00700 and ATZin9_1G15510 and ATZin9_1G42340 and ATZin9_1G59980 and ATZin9_1G70640 and ATZin9_2G15290 and ATZin9_2G30920 and ATZin9_3G30300 and ATZin9_4G28790 and ATZin9_5G64690 | -
photosystem II | 2 H2O, water [chloroplast] + 4 H+, proton [chloroplast] + 4 Photon [chloroplast] + 2 Plastoquinone-9 [chloroplast] + 0.00585607 prot_G00178 [chloroplast] + 0.00847227 prot_G00239 [chloroplast] + 0.0043989 prot_G00309 [chloroplast] + 0.00851752 prot_G00338 [chloroplast] + 0.00354605 prot_G00453 [chloroplast] + 0.00411388 prot_G00557 [chloroplast] + 0.00334461 prot_G00950 [chloroplast] + 0.00721216 prot_G01160 [chloroplast] + 0.0106338 prot_G01351 [chloroplast] + 0.0230915 prot_G01582 [chloroplast] + 0.0118793 prot_G01653 [chloroplast] + 0.0033811 prot_G01668 [chloroplast] + 0.0170967 prot_G01684 [chloroplast] + 0.0144323 prot_P56761 [chloroplast] + 0.00342562 prot_P56779 [chloroplast] + 0.00150243 prot_P56781 [chloroplast] + 0.0025454 prot_P56782 [chloroplast] + 0.00239724 prot_P56790 [chloroplast] + 0.00163125 prot_P60129 [chloroplast] + 0.00139477 prot_P61839 [chloroplast] + 0.00161446 prot_P62095 [chloroplast] + 0.00152104 prot_P62100 [chloroplast] + 0.00138054 prot_P62109 [chloroplast] + 0.00172321 prot_P62113 [chloroplast] → O2, oxygen [chloroplast] + 4 H+, proton [thylakoidLumen] + 2 Plastoquinol-9 [chloroplast] | several | 1.10.3.9 | ATZin9_CG10040 and ATZin9_CG10330 and ATZin9_CG10440 and ATZin9_CG10790 and AtCg00070 and AtCg00080 and AtCg00220 and AtCg00270 and AtCg00300 and AtCg00550 and AtCg00560 and AtCg00570 and AtCg00580 and AtCg00690 and AtCg00700 and ATZin9_1G15510 and ATZin9_1G42340 and ATZin9_1G59980 and ATZin9_1G70640 and ATZin9_2G15290 and ATZin9_2G30920 and ATZin9_3G30300 and ATZin9_4G28790 and ATZin9_5G64690 | -
photosystem II | 2 H2O, water [chloroplast] + 4 H+, proton [chloroplast] + 4 Photon [chloroplast] + 2 Plastoquinone-9 [chloroplast] + 0.00585607 prot_G00178 [chloroplast] + 0.00847227 prot_G00239 [chloroplast] + 0.0043989 prot_G00309 [chloroplast] + 0.00851752 prot_G00338 [chloroplast] + 0.00354605 prot_G00453 [chloroplast] + 0.00411388 prot_G00557 [chloroplast] + 0.00334461 prot_G00950 [chloroplast] + 0.00721216 prot_G01160 [chloroplast] + 0.0106338 prot_G01351 [chloroplast] + 0.0230915 prot_G01582 [chloroplast] + 0.0033811 prot_G01624 [chloroplast] + 0.0118793 prot_G01653 [chloroplast] + 0.0170967 prot_G01689 [chloroplast] + 0.0144323 prot_P56761 [chloroplast] + 0.00342562 prot_P56779 [chloroplast] + 0.00150243 prot_P56781 [chloroplast] + 0.0025454 prot_P56782 [chloroplast] + 0.00239724 prot_P56790 [chloroplast] + 0.00163125 prot_P60129 [chloroplast] + 0.00139477 prot_P61839 [chloroplast] + 0.00161446 prot_P62095 [chloroplast] + 0.00152104 prot_P62100 [chloroplast] + 0.00138054 prot_P62109 [chloroplast] + 0.00172321 prot_P62113 [chloroplast] → O2, oxygen [chloroplast] + 4 H+, proton [thylakoidLumen] + 2 Plastoquinol-9 [chloroplast] | several | 1.10.3.9 | ATZin9_CG10040 and ATZin9_CG10320 and ATZin9_CG10440 and ATZin9_CG10800 and AtCg00070 and AtCg00080 and AtCg00220 and AtCg00270 and AtCg00300 and AtCg00550 and AtCg00560 and AtCg00570 and AtCg00580 and AtCg00690 and AtCg00700 and ATZin9_1G15510 and ATZin9_1G42340 and ATZin9_1G59980 and ATZin9_1G70640 and ATZin9_2G15290 and ATZin9_2G30920 and ATZin9_3G30300 and ATZin9_4G28790 and ATZin9_5G64690 | -
photosystem II | 2 H2O, water [chloroplast] + 4 H+, proton [chloroplast] + 4 Photon [chloroplast] + 2 Plastoquinone-9 [chloroplast] + 0.00585607 prot_G00178 [chloroplast] + 0.00847227 prot_G00239 [chloroplast] + 0.0043989 prot_G00309 [chloroplast] + 0.00851752 prot_G00338 [chloroplast] + 0.00354605 prot_G00453 [chloroplast] + 0.00411388 prot_G00557 [chloroplast] + 0.00334461 prot_G00950 [chloroplast] + 0.00721216 prot_G01160 [chloroplast] + 0.0106338 prot_G01351 [chloroplast] + 0.0118793 prot_G01653 [chloroplast] + 0.0033811 prot_G01680 [chloroplast] + 0.0170967 prot_G01684 [chloroplast] + 0.0254697 prot_G01688 [chloroplast] + 0.0144323 prot_P56761 [chloroplast] + 0.00342562 prot_P56779 [chloroplast] + 0.00150243 prot_P56781 [chloroplast] + 0.0025454 prot_P56782 [chloroplast] + 0.00239724 prot_P56790 [chloroplast] + 0.00163125 prot_P60129 [chloroplast] + 0.00139477 prot_P61839 [chloroplast] + 0.00161446 prot_P62095 [chloroplast] + 0.00152104 prot_P62100 [chloroplast] + 0.00138054 prot_P62109 [chloroplast] + 0.00172321 prot_P62113 [chloroplast] → O2, oxygen [chloroplast] + 4 H+, proton [thylakoidLumen] + 2 Plastoquinol-9 [chloroplast] | several | 1.10.3.9 | ATZin9_CG10040 and ATZin9_CG10200 and ATZin9_CG10550 and ATZin9_CG10790 and AtCg00070 and AtCg00080 and AtCg00220 and AtCg00270 and AtCg00300 and AtCg00550 and AtCg00560 and AtCg00570 and AtCg00580 and AtCg00690 and AtCg00700 and ATZin9_1G15510 and ATZin9_1G42340 and ATZin9_1G59980 and ATZin9_1G70640 and ATZin9_2G15290 and ATZin9_2G30920 and ATZin9_3G30300 and ATZin9_4G28790 and ATZin9_5G64690 | -
photosystem II | 2 H2O, water [chloroplast] + 4 H+, proton [chloroplast] + 4 Photon [chloroplast] + 2 Plastoquinone-9 [chloroplast] + 0.00585607 prot_G00178 [chloroplast] + 0.00847227 prot_G00239 [chloroplast] + 0.0043989 prot_G00309 [chloroplast] + 0.00851752 prot_G00338 [chloroplast] + 0.00354605 prot_G00453 [chloroplast] + 0.00411388 prot_G00557 [chloroplast] + 0.00334461 prot_G00950 [chloroplast] + 0.00721216 prot_G01160 [chloroplast] + 0.0106338 prot_G01351 [chloroplast] + 0.0170967 prot_G01575 [chloroplast] + 0.0033811 prot_G01624 [chloroplast] + 0.0118793 prot_G01653 [chloroplast] + 0.0254697 prot_G01688 [chloroplast] + 0.0144323 prot_P56761 [chloroplast] + 0.00342562 prot_P56779 [chloroplast] + 0.00150243 prot_P56781 [chloroplast] + 0.0025454 prot_P56782 [chloroplast] + 0.00239724 prot_P56790 [chloroplast] + 0.00163125 prot_P60129 [chloroplast] + 0.00139477 prot_P61839 [chloroplast] + 0.00161446 prot_P62095 [chloroplast] + 0.00152104 prot_P62100 [chloroplast] + 0.00138054 prot_P62109 [chloroplast] + 0.00172321 prot_P62113 [chloroplast] → O2, oxygen [chloroplast] + 4 H+, proton [thylakoidLumen] + 2 Plastoquinol-9 [chloroplast] | several | 1.10.3.9 | ATZin9_CG10040 and ATZin9_CG10200 and ATZin9_CG10540 and ATZin9_CG10800 and AtCg00070 and AtCg00080 and AtCg00220 and AtCg00270 and AtCg00300 and AtCg00550 and AtCg00560 and AtCg00570 and AtCg00580 and AtCg00690 and AtCg00700 and ATZin9_1G15510 and ATZin9_1G42340 and ATZin9_1G59980 and ATZin9_1G70640 and ATZin9_2G15290 and ATZin9_2G30920 and ATZin9_3G30300 and ATZin9_4G28790 and ATZin9_5G64690 | -
photosystem II | 2 H2O, water [chloroplast] + 4 H+, proton [chloroplast] + 4 Photon [chloroplast] + 2 Plastoquinone-9 [chloroplast] + 0.00585607 prot_G00178 [chloroplast] + 0.00847227 prot_G00239 [chloroplast] + 0.0043989 prot_G00309 [chloroplast] + 0.00851752 prot_G00338 [chloroplast] + 0.00354605 prot_G00453 [chloroplast] + 0.00411388 prot_G00557 [chloroplast] + 0.00334461 prot_G00950 [chloroplast] + 0.00721216 prot_G01160 [chloroplast] + 0.0106338 prot_G01351 [chloroplast] + 0.0170967 prot_G01575 [chloroplast] + 0.0230915 prot_G01582 [chloroplast] + 0.0118793 prot_G01653 [chloroplast] + 0.0033811 prot_G01680 [chloroplast] + 0.0144323 prot_P56761 [chloroplast] + 0.00342562 prot_P56779 [chloroplast] + 0.00150243 prot_P56781 [chloroplast] + 0.0025454 prot_P56782 [chloroplast] + 0.00239724 prot_P56790 [chloroplast] + 0.00163125 prot_P60129 [chloroplast] + 0.00139477 prot_P61839 [chloroplast] + 0.00161446 prot_P62095 [chloroplast] + 0.00152104 prot_P62100 [chloroplast] + 0.00138054 prot_P62109 [chloroplast] + 0.00172321 prot_P62113 [chloroplast] → O2, oxygen [chloroplast] + 4 H+, proton [thylakoidLumen] + 2 Plastoquinol-9 [chloroplast] | several | 1.10.3.9 | ATZin9_CG10040 and ATZin9_CG10440 and ATZin9_CG10540 and ATZin9_CG10550 and AtCg00070 and AtCg00080 and AtCg00220 and AtCg00270 and AtCg00300 and AtCg00550 and AtCg00560 and AtCg00570 and AtCg00580 and AtCg00690 and AtCg00700 and ATZin9_1G15510 and ATZin9_1G42340 and ATZin9_1G59980 and ATZin9_1G70640 and ATZin9_2G15290 and ATZin9_2G30920 and ATZin9_3G30300 and ATZin9_4G28790 and ATZin9_5G64690 | -
photosystem II | 2 H2O, water [chloroplast] + 4 H+, proton [chloroplast] + 4 Photon [chloroplast] + 2 Plastoquinone-9 [chloroplast] + 0.00585607 prot_G00178 [chloroplast] + 0.00847227 prot_G00239 [chloroplast] + 0.0043989 prot_G00309 [chloroplast] + 0.00851752 prot_G00338 [chloroplast] + 0.00354605 prot_G00453 [chloroplast] + 0.00411388 prot_G00557 [chloroplast] + 0.00334461 prot_G00950 [chloroplast] + 0.00721216 prot_G01160 [chloroplast] + 0.0106338 prot_G01351 [chloroplast] + 0.0118793 prot_G01598 [chloroplast] + 0.0170967 prot_G01663 [chloroplast] + 0.0033811 prot_G01668 [chloroplast] + 0.0254697 prot_G01688 [chloroplast] + 0.0144323 prot_P56761 [chloroplast] + 0.00342562 prot_P56779 [chloroplast] + 0.00150243 prot_P56781 [chloroplast] + 0.0025454 prot_P56782 [chloroplast] + 0.00239724 prot_P56790 [chloroplast] + 0.00163125 prot_P60129 [chloroplast] + 0.00139477 prot_P61839 [chloroplast] + 0.00161446 prot_P62095 [chloroplast] + 0.00152104 prot_P62100 [chloroplast] + 0.00138054 prot_P62109 [chloroplast] + 0.00172321 prot_P62113 [chloroplast] → O2, oxygen [chloroplast] + 4 H+, proton [thylakoidLumen] + 2 Plastoquinol-9 [chloroplast] | several | 1.10.3.9 | ATZin9_CG10140 and ATZin9_CG10200 and ATZin9_CG10330 and ATZin9_CG10860 and AtCg00070 and AtCg00080 and AtCg00220 and AtCg00270 and AtCg00300 and AtCg00550 and AtCg00560 and AtCg00570 and AtCg00580 and AtCg00690 and AtCg00700 and ATZin9_1G15510 and ATZin9_1G42340 and ATZin9_1G59980 and ATZin9_1G70640 and ATZin9_2G15290 and ATZin9_2G30920 and ATZin9_3G30300 and ATZin9_4G28790 and ATZin9_5G64690 | -
photosystem II | 2 H2O, water [chloroplast] + 4 H+, proton [chloroplast] + 4 Photon [chloroplast] + 2 Plastoquinone-9 [chloroplast] + 0.00585607 prot_G00178 [chloroplast] + 0.00847227 prot_G00239 [chloroplast] + 0.0043989 prot_G00309 [chloroplast] + 0.00851752 prot_G00338 [chloroplast] + 0.00354605 prot_G00453 [chloroplast] + 0.00411388 prot_G00557 [chloroplast] + 0.00334461 prot_G00950 [chloroplast] + 0.00721216 prot_G01160 [chloroplast] + 0.0106338 prot_G01351 [chloroplast] + 0.0118793 prot_G01598 [chloroplast] + 0.0033811 prot_G01628 [chloroplast] + 0.0254697 prot_G01688 [chloroplast] + 0.0170967 prot_G01689 [chloroplast] + 0.0144323 prot_P56761 [chloroplast] + 0.00342562 prot_P56779 [chloroplast] + 0.00150243 prot_P56781 [chloroplast] + 0.0025454 prot_P56782 [chloroplast] + 0.00239724 prot_P56790 [chloroplast] + 0.00163125 prot_P60129 [chloroplast] + 0.00139477 prot_P61839 [chloroplast] + 0.00161446 prot_P62095 [chloroplast] + 0.00152104 prot_P62100 [chloroplast] + 0.00138054 prot_P62109 [chloroplast] + 0.00172321 prot_P62113 [chloroplast] → O2, oxygen [chloroplast] + 4 H+, proton [thylakoidLumen] + 2 Plastoquinol-9 [chloroplast] | several | 1.10.3.9 | ATZin9_CG10140 and ATZin9_CG10200 and ATZin9_CG10320 and ATZin9_CG10870 and AtCg00070 and AtCg00080 and AtCg00220 and AtCg00270 and AtCg00300 and AtCg00550 and AtCg00560 and AtCg00570 and AtCg00580 and AtCg00690 and AtCg00700 and ATZin9_1G15510 and ATZin9_1G42340 and ATZin9_1G59980 and ATZin9_1G70640 and ATZin9_2G15290 and ATZin9_2G30920 and ATZin9_3G30300 and ATZin9_4G28790 and ATZin9_5G64690 | -
photosystem II | 2 H2O, water [chloroplast] + 4 H+, proton [chloroplast] + 4 Photon [chloroplast] + 2 Plastoquinone-9 [chloroplast] + 0.00585607 prot_G00178 [chloroplast] + 0.00847227 prot_G00239 [chloroplast] + 0.0043989 prot_G00309 [chloroplast] + 0.00851752 prot_G00338 [chloroplast] + 0.00354605 prot_G00453 [chloroplast] + 0.00411388 prot_G00557 [chloroplast] + 0.00334461 prot_G00950 [chloroplast] + 0.00721216 prot_G01160 [chloroplast] + 0.0106338 prot_G01351 [chloroplast] + 0.0170967 prot_G01652 [chloroplast] + 0.0118793 prot_G01653 [chloroplast] + 0.0033811 prot_G01668 [chloroplast] + 0.0254697 prot_G01688 [chloroplast] + 0.0144323 prot_P56761 [chloroplast] + 0.00342562 prot_P56779 [chloroplast] + 0.00150243 prot_P56781 [chloroplast] + 0.0025454 prot_P56782 [chloroplast] + 0.00239724 prot_P56790 [chloroplast] + 0.00163125 prot_P60129 [chloroplast] + 0.00139477 prot_P61839 [chloroplast] + 0.00161446 prot_P62095 [chloroplast] + 0.00152104 prot_P62100 [chloroplast] + 0.00138054 prot_P62109 [chloroplast] + 0.00172321 prot_P62113 [chloroplast] → O2, oxygen [chloroplast] + 4 H+, proton [thylakoidLumen] + 2 Plastoquinol-9 [chloroplast] | several | 1.10.3.9 | ATZin9_CG10040 and ATZin9_CG10200 and ATZin9_CG10330 and ATZin9_CG10930 and AtCg00070 and AtCg00080 and AtCg00220 and AtCg00270 and AtCg00300 and AtCg00550 and AtCg00560 and AtCg00570 and AtCg00580 and AtCg00690 and AtCg00700 and ATZin9_1G15510 and ATZin9_1G42340 and ATZin9_1G59980 and ATZin9_1G70640 and ATZin9_2G15290 and ATZin9_2G30920 and ATZin9_3G30300 and ATZin9_4G28790 and ATZin9_5G64690 | -
photosystem II | 2 H2O, water [chloroplast] + 4 H+, proton [chloroplast] + 4 Photon [chloroplast] + 2 Plastoquinone-9 [chloroplast] + 0.00585607 prot_G00178 [chloroplast] + 0.00847227 prot_G00239 [chloroplast] + 0.0043989 prot_G00309 [chloroplast] + 0.00851752 prot_G00338 [chloroplast] + 0.00354605 prot_G00453 [chloroplast] + 0.00411388 prot_G00557 [chloroplast] + 0.00334461 prot_G00950 [chloroplast] + 0.00721216 prot_G01160 [chloroplast] + 0.0106338 prot_G01351 [chloroplast] + 0.0118793 prot_G01653 [chloroplast] + 0.0033811 prot_G01681 [chloroplast] + 0.0254697 prot_G01688 [chloroplast] + 0.0170967 prot_G01689 [chloroplast] + 0.0144323 prot_P56761 [chloroplast] + 0.00342562 prot_P56779 [chloroplast] + 0.00150243 prot_P56781 [chloroplast] + 0.0025454 prot_P56782 [chloroplast] + 0.00239724 prot_P56790 [chloroplast] + 0.00163125 prot_P60129 [chloroplast] + 0.00139477 prot_P61839 [chloroplast] + 0.00161446 prot_P62095 [chloroplast] + 0.00152104 prot_P62100 [chloroplast] + 0.00138054 prot_P62109 [chloroplast] + 0.00172321 prot_P62113 [chloroplast] → O2, oxygen [chloroplast] + 4 H+, proton [thylakoidLumen] + 2 Plastoquinol-9 [chloroplast] | several | 1.10.3.9 | ATZin9_CG10040 and ATZin9_CG10200 and ATZin9_CG10320 and ATZin9_CG10940 and AtCg00070 and AtCg00080 and AtCg00220 and AtCg00270 and AtCg00300 and AtCg00550 and AtCg00560 and AtCg00570 and AtCg00580 and AtCg00690 and AtCg00700 and ATZin9_1G15510 and ATZin9_1G42340 and ATZin9_1G59980 and ATZin9_1G70640 and ATZin9_2G15290 and ATZin9_2G30920 and ATZin9_3G30300 and ATZin9_4G28790 and ATZin9_5G64690 | -
photosystem II | 2 H2O, water [chloroplast] + 4 H+, proton [chloroplast] + 4 Photon [chloroplast] + 2 Plastoquinone-9 [chloroplast] + 0.00585607 prot_G00178 [chloroplast] + 0.00847227 prot_G00239 [chloroplast] + 0.0043989 prot_G00309 [chloroplast] + 0.00851752 prot_G00338 [chloroplast] + 0.00354605 prot_G00453 [chloroplast] + 0.00411388 prot_G00557 [chloroplast] + 0.00334461 prot_G00950 [chloroplast] + 0.00721216 prot_G01160 [chloroplast] + 0.0106338 prot_G01351 [chloroplast] + 0.0118793 prot_G01629 [chloroplast] + 0.0170967 prot_G01652 [chloroplast] + 0.0033811 prot_G01681 [chloroplast] + 0.0254697 prot_G01688 [chloroplast] + 0.0144323 prot_P56761 [chloroplast] + 0.00342562 prot_P56779 [chloroplast] + 0.00150243 prot_P56781 [chloroplast] + 0.0025454 prot_P56782 [chloroplast] + 0.00239724 prot_P56790 [chloroplast] + 0.00163125 prot_P60129 [chloroplast] + 0.00139477 prot_P61839 [chloroplast] + 0.00161446 prot_P62095 [chloroplast] + 0.00152104 prot_P62100 [chloroplast] + 0.00138054 prot_P62109 [chloroplast] + 0.00172321 prot_P62113 [chloroplast] → O2, oxygen [chloroplast] + 4 H+, proton [thylakoidLumen] + 2 Plastoquinol-9 [chloroplast] | several | 1.10.3.9 | ATZin9_CG10200 and ATZin9_CG10930 and ATZin9_CG10940 and ATZin9_CG11140 and AtCg00070 and AtCg00080 and AtCg00220 and AtCg00270 and AtCg00300 and AtCg00550 and AtCg00560 and AtCg00570 and AtCg00580 and AtCg00690 and AtCg00700 and ATZin9_1G15510 and ATZin9_1G42340 and ATZin9_1G59980 and ATZin9_1G70640 and ATZin9_2G15290 and ATZin9_2G30920 and ATZin9_3G30300 and ATZin9_4G28790 and ATZin9_5G64690 | -
photosystem II | 2 H2O, water [chloroplast] + 4 H+, proton [chloroplast] + 4 Photon [chloroplast] + 2 Plastoquinone-9 [chloroplast] + 0.00585607 prot_G00178 [chloroplast] + 0.00847227 prot_G00239 [chloroplast] + 0.0043989 prot_G00309 [chloroplast] + 0.00851752 prot_G00338 [chloroplast] + 0.00354605 prot_G00453 [chloroplast] + 0.00411388 prot_G00557 [chloroplast] + 0.00334461 prot_G00950 [chloroplast] + 0.00721216 prot_G01160 [chloroplast] + 0.0106338 prot_G01351 [chloroplast] + 0.0118793 prot_G01598 [chloroplast] + 0.0033811 prot_G01668 [chloroplast] + 0.0170967 prot_G01684 [chloroplast] + 0.0254697 prot_G01688 [chloroplast] + 0.0144323 prot_P56761 [chloroplast] + 0.00342562 prot_P56779 [chloroplast] + 0.00150243 prot_P56781 [chloroplast] + 0.0025454 prot_P56782 [chloroplast] + 0.00239724 prot_P56790 [chloroplast] + 0.00163125 prot_P60129 [chloroplast] + 0.00139477 prot_P61839 [chloroplast] + 0.00161446 prot_P62095 [chloroplast] + 0.00152104 prot_P62100 [chloroplast] + 0.00138054 prot_P62109 [chloroplast] + 0.00172321 prot_P62113 [chloroplast] → O2, oxygen [chloroplast] + 4 H+, proton [thylakoidLumen] + 2 Plastoquinol-9 [chloroplast] | several | 1.10.3.9 | ATZin9_CG10140 and ATZin9_CG10200 and ATZin9_CG10330 and ATZin9_CG10790 and AtCg00070 and AtCg00080 and AtCg00220 and AtCg00270 and AtCg00300 and AtCg00550 and AtCg00560 and AtCg00570 and AtCg00580 and AtCg00690 and AtCg00700 and ATZin9_1G15510 and ATZin9_1G42340 and ATZin9_1G59980 and ATZin9_1G70640 and ATZin9_2G15290 and ATZin9_2G30920 and ATZin9_3G30300 and ATZin9_4G28790 and ATZin9_5G64690 | -
photosystem II | 2 H2O, water [chloroplast] + 4 H+, proton [chloroplast] + 4 Photon [chloroplast] + 2 Plastoquinone-9 [chloroplast] + 0.00585607 prot_G00178 [chloroplast] + 0.00847227 prot_G00239 [chloroplast] + 0.0043989 prot_G00309 [chloroplast] + 0.00851752 prot_G00338 [chloroplast] + 0.00354605 prot_G00453 [chloroplast] + 0.00411388 prot_G00557 [chloroplast] + 0.00334461 prot_G00950 [chloroplast] + 0.00721216 prot_G01160 [chloroplast] + 0.0106338 prot_G01351 [chloroplast] + 0.0118793 prot_G01598 [chloroplast] + 0.0033811 prot_G01624 [chloroplast] + 0.0254697 prot_G01688 [chloroplast] + 0.0170967 prot_G01689 [chloroplast] + 0.0144323 prot_P56761 [chloroplast] + 0.00342562 prot_P56779 [chloroplast] + 0.00150243 prot_P56781 [chloroplast] + 0.0025454 prot_P56782 [chloroplast] + 0.00239724 prot_P56790 [chloroplast] + 0.00163125 prot_P60129 [chloroplast] + 0.00139477 prot_P61839 [chloroplast] + 0.00161446 prot_P62095 [chloroplast] + 0.00152104 prot_P62100 [chloroplast] + 0.00138054 prot_P62109 [chloroplast] + 0.00172321 prot_P62113 [chloroplast] → O2, oxygen [chloroplast] + 4 H+, proton [thylakoidLumen] + 2 Plastoquinol-9 [chloroplast] | several | 1.10.3.9 | ATZin9_CG10140 and ATZin9_CG10200 and ATZin9_CG10320 and ATZin9_CG10800 and AtCg00070 and AtCg00080 and AtCg00220 and AtCg00270 and AtCg00300 and AtCg00550 and AtCg00560 and AtCg00570 and AtCg00580 and AtCg00690 and AtCg00700 and ATZin9_1G15510 and ATZin9_1G42340 and ATZin9_1G59980 and ATZin9_1G70640 and ATZin9_2G15290 and ATZin9_2G30920 and ATZin9_3G30300 and ATZin9_4G28790 and ATZin9_5G64690 | -
photosystem II | 2 H2O, water [chloroplast] + 4 H+, proton [chloroplast] + 4 Photon [chloroplast] + 2 Plastoquinone-9 [chloroplast] + 0.00585607 prot_G00178 [chloroplast] + 0.00847227 prot_G00239 [chloroplast] + 0.0043989 prot_G00309 [chloroplast] + 0.00851752 prot_G00338 [chloroplast] + 0.00354605 prot_G00453 [chloroplast] + 0.00411388 prot_G00557 [chloroplast] + 0.00334461 prot_G00950 [chloroplast] + 0.00721216 prot_G01160 [chloroplast] + 0.0106338 prot_G01351 [chloroplast] + 0.0170967 prot_G01575 [chloroplast] + 0.0230915 prot_G01582 [chloroplast] + 0.0118793 prot_G01598 [chloroplast] + 0.0033811 prot_G01668 [chloroplast] + 0.0144323 prot_P56761 [chloroplast] + 0.00342562 prot_P56779 [chloroplast] + 0.00150243 prot_P56781 [chloroplast] + 0.0025454 prot_P56782 [chloroplast] + 0.00239724 prot_P56790 [chloroplast] + 0.00163125 prot_P60129 [chloroplast] + 0.00139477 prot_P61839 [chloroplast] + 0.00161446 prot_P62095 [chloroplast] + 0.00152104 prot_P62100 [chloroplast] + 0.00138054 prot_P62109 [chloroplast] + 0.00172321 prot_P62113 [chloroplast] → O2, oxygen [chloroplast] + 4 H+, proton [thylakoidLumen] + 2 Plastoquinol-9 [chloroplast] | several | 1.10.3.9 | ATZin9_CG10140 and ATZin9_CG10330 and ATZin9_CG10440 and ATZin9_CG10540 and AtCg00070 and AtCg00080 and AtCg00220 and AtCg00270 and AtCg00300 and AtCg00550 and AtCg00560 and AtCg00570 and AtCg00580 and AtCg00690 and AtCg00700 and ATZin9_1G15510 and ATZin9_1G42340 and ATZin9_1G59980 and ATZin9_1G70640 and ATZin9_2G15290 and ATZin9_2G30920 and ATZin9_3G30300 and ATZin9_4G28790 and ATZin9_5G64690 | -
photosystem II | 2 H2O, water [chloroplast] + 4 H+, proton [chloroplast] + 4 Photon [chloroplast] + 2 Plastoquinone-9 [chloroplast] + 0.00585607 prot_G00178 [chloroplast] + 0.00847227 prot_G00239 [chloroplast] + 0.0043989 prot_G00309 [chloroplast] + 0.00851752 prot_G00338 [chloroplast] + 0.00354605 prot_G00453 [chloroplast] + 0.00411388 prot_G00557 [chloroplast] + 0.00334461 prot_G00950 [chloroplast] + 0.00721216 prot_G01160 [chloroplast] + 0.0106338 prot_G01351 [chloroplast] + 0.0230915 prot_G01582 [chloroplast] + 0.0118793 prot_G01598 [chloroplast] + 0.0033811 prot_G01680 [chloroplast] + 0.0170967 prot_G01689 [chloroplast] + 0.0144323 prot_P56761 [chloroplast] + 0.00342562 prot_P56779 [chloroplast] + 0.00150243 prot_P56781 [chloroplast] + 0.0025454 prot_P56782 [chloroplast] + 0.00239724 prot_P56790 [chloroplast] + 0.00163125 prot_P60129 [chloroplast] + 0.00139477 prot_P61839 [chloroplast] + 0.00161446 prot_P62095 [chloroplast] + 0.00152104 prot_P62100 [chloroplast] + 0.00138054 prot_P62109 [chloroplast] + 0.00172321 prot_P62113 [chloroplast] → O2, oxygen [chloroplast] + 4 H+, proton [thylakoidLumen] + 2 Plastoquinol-9 [chloroplast] | several | 1.10.3.9 | ATZin9_CG10140 and ATZin9_CG10320 and ATZin9_CG10440 and ATZin9_CG10550 and AtCg00070 and AtCg00080 and AtCg00220 and AtCg00270 and AtCg00300 and AtCg00550 and AtCg00560 and AtCg00570 and AtCg00580 and AtCg00690 and AtCg00700 and ATZin9_1G15510 and ATZin9_1G42340 and ATZin9_1G59980 and ATZin9_1G70640 and ATZin9_2G15290 and ATZin9_2G30920 and ATZin9_3G30300 and ATZin9_4G28790 and ATZin9_5G64690 | -
photosystem II | 2 H2O, water [chloroplast] + 4 H+, proton [chloroplast] + 4 Photon [chloroplast] + 2 Plastoquinone-9 [chloroplast] + 0.00585607 prot_G00178 [chloroplast] + 0.00847227 prot_G00239 [chloroplast] + 0.0043989 prot_G00309 [chloroplast] + 0.00851752 prot_G00338 [chloroplast] + 0.00354605 prot_G00453 [chloroplast] + 0.00411388 prot_G00557 [chloroplast] + 0.00334461 prot_G00950 [chloroplast] + 0.00721216 prot_G01160 [chloroplast] + 0.0106338 prot_G01351 [chloroplast] + 0.0170967 prot_G01575 [chloroplast] + 0.0118793 prot_G01598 [chloroplast] + 0.0033811 prot_G01680 [chloroplast] + 0.0254697 prot_G01688 [chloroplast] + 0.0144323 prot_P56761 [chloroplast] + 0.00342562 prot_P56779 [chloroplast] + 0.00150243 prot_P56781 [chloroplast] + 0.0025454 prot_P56782 [chloroplast] + 0.00239724 prot_P56790 [chloroplast] + 0.00163125 prot_P60129 [chloroplast] + 0.00139477 prot_P61839 [chloroplast] + 0.00161446 prot_P62095 [chloroplast] + 0.00152104 prot_P62100 [chloroplast] + 0.00138054 prot_P62109 [chloroplast] + 0.00172321 prot_P62113 [chloroplast] → O2, oxygen [chloroplast] + 4 H+, proton [thylakoidLumen] + 2 Plastoquinol-9 [chloroplast] | several | 1.10.3.9 | ATZin9_CG10140 and ATZin9_CG10200 and ATZin9_CG10540 and ATZin9_CG10550 and AtCg00070 and AtCg00080 and AtCg00220 and AtCg00270 and AtCg00300 and AtCg00550 and AtCg00560 and AtCg00570 and AtCg00580 and AtCg00690 and AtCg00700 and ATZin9_1G15510 and ATZin9_1G42340 and ATZin9_1G59980 and ATZin9_1G70640 and ATZin9_2G15290 and ATZin9_2G30920 and ATZin9_3G30300 and ATZin9_4G28790 and ATZin9_5G64690 | -
photosystem II | 2 H2O, water [chloroplast] + 4 H+, proton [chloroplast] + 4 Photon [chloroplast] + 2 Plastoquinone-9 [chloroplast] + 0.00585607 prot_G00178 [chloroplast] + 0.00847227 prot_G00239 [chloroplast] + 0.0043989 prot_G00309 [chloroplast] + 0.00851752 prot_G00338 [chloroplast] + 0.00354605 prot_G00453 [chloroplast] + 0.00411388 prot_G00557 [chloroplast] + 0.00334461 prot_G00950 [chloroplast] + 0.00721216 prot_G01160 [chloroplast] + 0.0106338 prot_G01351 [chloroplast] + 0.0118793 prot_G01653 [chloroplast] + 0.0170967 prot_G01663 [chloroplast] + 0.0033811 prot_G01668 [chloroplast] + 0.0254697 prot_G01688 [chloroplast] + 0.0144323 prot_P56761 [chloroplast] + 0.00342562 prot_P56779 [chloroplast] + 0.00150243 prot_P56781 [chloroplast] + 0.0025454 prot_P56782 [chloroplast] + 0.00239724 prot_P56790 [chloroplast] + 0.00163125 prot_P60129 [chloroplast] + 0.00139477 prot_P61839 [chloroplast] + 0.00161446 prot_P62095 [chloroplast] + 0.00152104 prot_P62100 [chloroplast] + 0.00138054 prot_P62109 [chloroplast] + 0.00172321 prot_P62113 [chloroplast] → O2, oxygen [chloroplast] + 4 H+, proton [thylakoidLumen] + 2 Plastoquinol-9 [chloroplast] | several | 1.10.3.9 | ATZin9_CG10040 and ATZin9_CG10200 and ATZin9_CG10330 and ATZin9_CG10860 and AtCg00070 and AtCg00080 and AtCg00220 and AtCg00270 and AtCg00300 and AtCg00550 and AtCg00560 and AtCg00570 and AtCg00580 and AtCg00690 and AtCg00700 and ATZin9_1G15510 and ATZin9_1G42340 and ATZin9_1G59980 and ATZin9_1G70640 and ATZin9_2G15290 and ATZin9_2G30920 and ATZin9_3G30300 and ATZin9_4G28790 and ATZin9_5G64690 | -
photosystem II | 2 H2O, water [chloroplast] + 4 H+, proton [chloroplast] + 4 Photon [chloroplast] + 2 Plastoquinone-9 [chloroplast] + 0.00585607 prot_G00178 [chloroplast] + 0.00847227 prot_G00239 [chloroplast] + 0.0043989 prot_G00309 [chloroplast] + 0.00851752 prot_G00338 [chloroplast] + 0.00354605 prot_G00453 [chloroplast] + 0.00411388 prot_G00557 [chloroplast] + 0.00334461 prot_G00950 [chloroplast] + 0.00721216 prot_G01160 [chloroplast] + 0.0106338 prot_G01351 [chloroplast] + 0.0033811 prot_G01628 [chloroplast] + 0.0118793 prot_G01653 [chloroplast] + 0.0254697 prot_G01688 [chloroplast] + 0.0170967 prot_G01689 [chloroplast] + 0.0144323 prot_P56761 [chloroplast] + 0.00342562 prot_P56779 [chloroplast] + 0.00150243 prot_P56781 [chloroplast] + 0.0025454 prot_P56782 [chloroplast] + 0.00239724 prot_P56790 [chloroplast] + 0.00163125 prot_P60129 [chloroplast] + 0.00139477 prot_P61839 [chloroplast] + 0.00161446 prot_P62095 [chloroplast] + 0.00152104 prot_P62100 [chloroplast] + 0.00138054 prot_P62109 [chloroplast] + 0.00172321 prot_P62113 [chloroplast] → O2, oxygen [chloroplast] + 4 H+, proton [thylakoidLumen] + 2 Plastoquinol-9 [chloroplast] | several | 1.10.3.9 | ATZin9_CG10040 and ATZin9_CG10200 and ATZin9_CG10320 and ATZin9_CG10870 and AtCg00070 and AtCg00080 and AtCg00220 and AtCg00270 and AtCg00300 and AtCg00550 and AtCg00560 and AtCg00570 and AtCg00580 and AtCg00690 and AtCg00700 and ATZin9_1G15510 and ATZin9_1G42340 and ATZin9_1G59980 and ATZin9_1G70640 and ATZin9_2G15290 and ATZin9_2G30920 and ATZin9_3G30300 and ATZin9_4G28790 and ATZin9_5G64690 | -